Transport between c and ce in an organism or community that the file does not name
Subsystem of lista-GEM (LabFisUFV/lista-GEM), a genome-scale metabolic model of an organism or community that the file does not name. It holds 8 reactions.
The model file names no subsystems; reactions are grouped by the subsystem or pathway that their identifiers have in BiGG, VMH, KEGG or MetaCyc, so a group may be only a fragment of its pathway.

reaction | equation | compartment | EC | gene rule | PMID
t_0879: linoleate transport, cytoplasm-cell envelope | linoleate [cytoplasm] ⇌ linoleate [cell envelope] | several | - | - | -
t_1772: linoleate transport, cytoplasm-cell envelope | linoleate [cytoplasm] ⇌ linoleate [cell envelope] | several | - | - | -
t_0880: linolenate transport, cytoplasm-cell envelope | linolenate [cytoplasm] ⇌ linolenate [cell envelope] | several | - | - | -
t_1773: linolenate transport, cytoplasm-cell envelope | linolenate [cytoplasm] ⇌ linolenate [cell envelope] | several | - | - | -
t_1769: palmitate transport, cytoplasm-cell envelope | palmitate [cytoplasm] ⇌ palmitate [cell envelope] | several | - | - | -
t_1770: stearate transport, cytoplasm-cell envelope | stearate [cytoplasm] ⇌ stearate [cell envelope] | several | - | - | -
t_1771: oleate transport, cytoplasm-cell envelope | oleate [cytoplasm] ⇌ oleate [cell envelope] | several | - | - | -
t_1774: palmitoleate transport, cytoplasm-cell envelope | palmitoleate [cytoplasm] ⇌ palmitoleate [cell envelope] | several | - | - | -